Metabolic pathways - Pseudidiomarina andamanensis (part 3 of 3)
KEGG pathway panm01100
Organism: Pseudidiomarina andamanensis (Prokaryotes > Bacteria > other Gammaproteobacteria > Pseudidiomarina)
Derived from the reference map by orthology, which does not show that the pathway is active here.
Only part of this genome's gene assignments is listed here.

[Further reactions]
  Phosphoenolpyruvate <=> Pyruvate. Nucleoside triphosphate + Pyruvate <=> NDP + Phosphoenolpyruvate (R02320, EC 2.7.1.40). Catalysed by pyruvate kinase: pyk.
  Oxaloacetate <=> Pyruvate. Oxaloacetate + 2 Sodium cation <=> Pyruvate + CO2 + 2 Sodium cation (R12212, EC 7.2.4.2). Catalysed by oxaloacetate decarboxylase (Na+ extruding) subunit alpha: oadA (D3795_05010); carboxybiotin decarboxylase: D3795_05005.
  2-Oxoglutarate <=> Succinyl-CoA. 2-Oxoglutarate + CoA + NAD+ <=> Succinyl-CoA + CO2 + NADH + H+ (R08549, EC 1.2.1.105). Catalysed by 2-oxoglutarate dehydrogenase E1 component: sucA; dihydrolipoyl dehydrogenase: lpdA; 2-oxoglutarate dehydrogenase E2 component (dihydrolipoamide succinyltransferase): odhB.
  D-Glutamate <=> D-Glutamine. D-Glutamine + H2O <=> D-Glutamate + Ammonia (R01579, EC 3.5.1.2). Catalysed by glutaminase: glsA.
  2-Methylprop-2-enoyl-CoA <=> (S)-3-Hydroxyisobutyryl-CoA. 2-Methylprop-2-enoyl-CoA + H2O <=> (S)-3-Hydroxyisobutyryl-CoA (R04224, EC 4.2.1.17). Catalysed by 3-hydroxyacyl-CoA dehydrogenase / enoyl-CoA hydratase / 3-hydroxybutyryl-CoA epimerase: fadJ; 3-hydroxyacyl-CoA dehydrogenase / enoyl-CoA hydratase / 3-hydroxybutyryl-CoA epimerase / enoyl-CoA isomerase: fadB.
  (S)-3-Hydroxyisobutyrate <=> (S)-Methylmalonate semialdehyde. (S)-3-Hydroxyisobutyrate + NAD+ <=> (S)-Methylmalonate semialdehyde + NADH + H+ (R05066, EC 1.1.1.31). Catalysed by 3-hydroxyisobutyrate dehydrogenase: mmsB (D3795_02160).
  L-Phenylalanine <=> 2-Phenylacetamide. L-Phenylalanine + Oxygen <=> 2-Phenylacetamide + CO2 (R00698, EC 1.11.1.21). Catalysed by catalase-peroxidase: katG (D3795_07615), katG (D3795_08295).
  4-Coumaryl alcohol <=> p-Hydroxyphenyl lignin (R04007, EC 1.11.1.21). Catalysed by catalase-peroxidase: katG.
  Coniferyl alcohol <=> Guaiacyl lignin (R02596, EC 1.11.1.21). Catalysed by catalase-peroxidase: katG.
  Sinapyl alcohol <=> Syringyl lignin (R03919, EC 1.11.1.21). Catalysed by catalase-peroxidase: katG.
  Itaconate <=> Itaconyl-CoA. ATP + Itaconate + CoA <=> ADP + Orthophosphate + Itaconyl-CoA (R02404, EC 6.2.1.5). Catalysed by succinyl-CoA synthetase alpha subunit: sucD.
  GTP <=> Guanosine 3'-diphosphate 5'-triphosphate. ATP + GTP <=> AMP + Guanosine 3'-diphosphate 5'-triphosphate (R00429, EC 2.7.6.5). Catalysed by GTP pyrophosphokinase: D3795_02470.
  GDP <=> GTP. GTP + Pyruvate <=> GDP + Phosphoenolpyruvate (R00430, EC 2.7.1.40). Catalysed by pyruvate kinase: pyk.
  Guanine <=> GMP. GMP + Diphosphate <=> Guanine + 5-Phospho-alpha-D-ribose 1-diphosphate (R01229, EC 2.4.2.22). Catalysed by xanthine phosphoribosyltransferase: D3795_02050.
  Xanthine <=> Xanthosine 5'-phosphate. Xanthosine 5'-phosphate + Diphosphate <=> Xanthine + 5-Phospho-alpha-D-ribose 1-diphosphate (R02142, EC 2.4.2.22). Catalysed by xanthine phosphoribosyltransferase: D3795_02050.
  Xanthosine 5'-phosphate <=> Xanthosine. Xanthosine 5'-phosphate + H2O <=> Xanthosine + Orthophosphate (R02719, EC 3.1.3.5). Catalysed by 5'/3'-nucleotidase: surE.
  Xanthosine <=> Xanthine. Xanthosine + Orthophosphate <=> Xanthine + alpha-D-Ribose 1-phosphate (R02297, EC 2.4.2.1). Catalysed by purine-nucleoside phosphorylase: deoD.
  dGTP <=> dGMP. dGTP + H2O <=> dGMP + Diphosphate (R01855, EC 3.6.1.-). Catalysed by XTP/dITP diphosphohydrolase: rdgB (D3795_05410).
  Deoxyguanosine <=> dGMP. dGMP + H2O <=> Deoxyguanosine + Orthophosphate (R01968, EC 3.1.3.5). Catalysed by 5'/3'-nucleotidase: surE.
  Deoxyguanosine <=> Guanine. Deoxyguanosine + Orthophosphate <=> Guanine + 2-Deoxy-D-ribose 1-phosphate (R01969, EC 2.4.2.1). Catalysed by purine-nucleoside phosphorylase: deoD.
  Thiosulfate <=> Sulfite. Thiosulfate + Cyanide ion <=> Sulfite + Thiocyanate (R01931, EC 2.8.1.1). Catalysed by thiosulfate/3-mercaptopyruvate sulfurtransferase: D3795_01305; thiosulfate sulfurtransferase: glpE (D3795_10010).
  P1,P4-Bis(5'-adenosyl)tetraphosphate <=> ADP. P1,P4-Bis(5'-adenosyl)tetraphosphate + H2O <=> 2 ADP (R00125, EC 3.6.1.41). Catalysed by bis(5'-nucleosyl)-tetraphosphatase (symmetrical): D3795_06705.
  Adenosine <=> Adenine. Adenosine + Orthophosphate <=> Adenine + alpha-D-Ribose 1-phosphate (R01561, EC 2.4.2.1). Catalysed by purine-nucleoside phosphorylase: deoD; purine-nucleoside/S-methyl-5'-thioadenosine phosphorylase / adenosine deaminase: pgeF.
  AMP <=> Adenine. AMP + Diphosphate <=> Adenine + 5-Phospho-alpha-D-ribose 1-diphosphate (R00190, EC 2.4.2.7). Catalysed by adenine phosphoribosyltransferase: D3795_01510.
  dATP <=> dADP. dATP + Pyruvate <=> dADP + Phosphoenolpyruvate (R01138, EC 2.7.1.40). Catalysed by pyruvate kinase: pyk.
  dAMP <=> Deoxyadenosine. dAMP + H2O <=> Deoxyadenosine + Orthophosphate (R02088, EC 3.1.3.5). Catalysed by 5'/3'-nucleotidase: surE.
  Deoxyadenosine <=> Adenine. Deoxyadenosine + Orthophosphate <=> Adenine + 2-Deoxy-D-ribose 1-phosphate (R02557, EC 2.4.2.1). Catalysed by purine-nucleoside phosphorylase: deoD.
  1-(5'-Phosphoribosyl)-5-amino-4-imidazolecarboxamide <=> 5-Amino-4-imidazolecarboxyamide. 1-(5'-Phosphoribosyl)-5-amino-4-imidazolecarboxamide + Diphosphate <=> 5-Amino-4-imidazolecarboxyamide + 5-Phospho-alpha-D-ribose 1-diphosphate (R04378, EC 2.4.2.7). Catalysed by adenine phosphoribosyltransferase: D3795_01510.
  Hypoxanthine <=> Deoxyinosine. Deoxyinosine + Orthophosphate <=> Hypoxanthine + 2-Deoxy-D-ribose 1-phosphate (R02748, EC 2.4.2.1). Catalysed by purine-nucleoside phosphorylase: deoD.
  Dimethylallyl diphosphate <=> tRNA containing 6-isopentenyladenosine. Dimethylallyl diphosphate + tRNA adenine <=> Diphosphate + tRNA containing 6-isopentenyladenosine (R01122, EC 2.5.1.75). Catalysed by tRNA dimethylallyltransferase: miaA (D3795_10165).
  3-Methyl-2-oxobutanoic acid <=> L-Valine. L-Valine + H2O + NAD+ <=> 3-Methyl-2-oxobutanoic acid + Ammonia + NADH + H+ (R01434, EC 1.4.1.9). Catalysed by leucine dehydrogenase: D3795_02830.
  3-Methyl-2-oxobutanoic acid <=> [Dihydrolipoyllysine-residue (2-methylpropanoyl)transferase] S-(2-methylpropanoyl)dihydrolipoyllysine. 3-Methyl-2-oxobutanoic acid + Enzyme N6-(lipoyl)lysine <=> [Dihydrolipoyllysine-residue (2-methylpropanoyl)transferase] S-(2-methylpropanoyl)dihydrolipoyllysine + CO2 (R01701, EC 1.2.4.4). Catalysed by 2-oxoisovalerate dehydrogenase E1 component: D3795_08315.
  2-Oxobutanoate <=> 2-(alpha-Hydroxypropyl)thiamine diphosphate. 2-Oxobutanoate + Thiamin diphosphate <=> 2-(alpha-Hydroxypropyl)thiamine diphosphate + CO2 (R10996, EC 1.2.4.4). Catalysed by 2-oxoisovalerate dehydrogenase E1 component: D3795_08315.
  2-(alpha-Hydroxypropyl)thiamine diphosphate <=> Enzyme N6-(S-propyldihydrolipoyl)lysine. 2-(alpha-Hydroxypropyl)thiamine diphosphate + Enzyme N6-(lipoyl)lysine <=> Enzyme N6-(S-propyldihydrolipoyl)lysine + Thiamin diphosphate (R10997, EC 1.2.4.4). Catalysed by 2-oxoisovalerate dehydrogenase E1 component: D3795_08315.
  (S)-3-Methyl-2-oxopentanoic acid <=> L-Isoleucine. L-Isoleucine + NAD+ + H2O <=> (S)-3-Methyl-2-oxopentanoic acid + Ammonia + NADH + H+ (R02196, EC 1.4.1.9). Catalysed by leucine dehydrogenase: D3795_02830.
  (S)-3-Methyl-2-oxopentanoic acid <=> [Dihydrolipoyllysine-residue (2-methylpropanoyl)transferase] S-(2-methylbutanoyl)dihydrolipoyllysine. (S)-3-Methyl-2-oxopentanoic acid + Enzyme N6-(lipoyl)lysine <=> [Dihydrolipoyllysine-residue (2-methylpropanoyl)transferase] S-(2-methylbutanoyl)dihydrolipoyllysine + CO2 (R04225, EC 1.2.4.4). Catalysed by 2-oxoisovalerate dehydrogenase E1 component: D3795_08315.
  CMP <=> Cytidine. CMP + H2O <=> Cytidine + Orthophosphate (R00511, EC 3.1.3.5). Catalysed by 5'/3'-nucleotidase: surE.
  CMP <=> Cytidine. ATP + Cytidine <=> ADP + CMP (R00513, EC 2.7.1.48). Catalysed by uridine kinase: D3795_04380.
  CMP <=> Cytidine. UTP + Cytidine <=> UDP + CMP (R00516). Catalysed by uridine kinase: D3795_04380.
  CMP <=> Cytidine. GTP + Cytidine <=> GDP + CMP (R00517, EC 2.7.1.48). Catalysed by uridine kinase: D3795_04380.
  CMP <=> Cytidine. dATP + Cytidine <=> dADP + CMP (R01548). Catalysed by uridine kinase: D3795_04380.
  CMP <=> Cytidine. dGTP + Cytidine <=> dGDP + CMP (R02091). Catalysed by uridine kinase: D3795_04380.
  CMP <=> Cytidine. dCTP + Cytidine <=> dCDP + CMP (R02371). Catalysed by uridine kinase: D3795_04380.
  CMP <=> Cytidine. dUTP + Cytidine <=> dUDP + CMP (R02372). Catalysed by uridine kinase: D3795_04380.
  CDP <=> CMP. ATP + CMP <=> ADP + CDP (R00512, EC 2.7.4.25). Catalysed by CMP/dCMP kinase: D3795_03490.
  Glutaconyl-1-CoA <=> Crotonoyl-CoA. Glutaconyl-1-CoA <=> Crotonoyl-CoA + CO2 (R03028, EC 1.3.8.6, 7.2.4.5). Catalysed by carboxybiotin decarboxylase: D3795_05005.
  Uroporphyrinogen I <=> Coproporphyrinogen I. Uroporphyrinogen I <=> Coproporphyrinogen I + 4 CO2 (R04972, EC 4.1.1.37). Catalysed by uroporphyrinogen decarboxylase: D3795_07100.
  UMP <=> Uridine. UMP + H2O <=> Uridine + Orthophosphate (R00963, EC 3.1.3.5). Catalysed by 5'/3'-nucleotidase: surE.
  UMP <=> Uridine. UTP + Uridine <=> UDP + UMP (R00967). Catalysed by uridine kinase: D3795_04380.
  UMP <=> Uridine. GTP + Uridine <=> GDP + UMP (R00968, EC 2.7.1.48). Catalysed by uridine kinase: D3795_04380.
  UMP <=> Uridine. ITP + Uridine <=> IDP + UMP (R00970). Catalysed by uridine kinase: D3795_04380.
  UMP <=> Uridine. dGTP + Uridine <=> dGDP + UMP (R01880). Catalysed by uridine kinase: D3795_04380.
  UMP <=> Uridine. dTTP + Uridine <=> dTDP + UMP (R02097). Catalysed by uridine kinase: D3795_04380.
  UMP <=> Uridine. dCTP + Uridine <=> dCDP + UMP (R02327). Catalysed by uridine kinase: D3795_04380.
  UMP <=> Uridine. dUTP + Uridine <=> dUDP + UMP (R02332). Catalysed by uridine kinase: D3795_04380.
  Thiamin diphosphate <=> Thiamin monophosphate. Thiamin diphosphate + H2O <=> Thiamin monophosphate + Orthophosphate (R00615, EC 3.6.1.-). Catalysed by ribosome biogenesis GTPase / thiamine phosphate phosphatase: rsgA.
  2-Polyprenyl-6-methoxy-1,4-benzoquinone <=> 2-Polyprenyl-3-methyl-6-methoxy-1,4-benzoquinone. 2-Polyprenyl-6-methoxy-1,4-benzoquinone + S-Adenosyl-L-methionine <=> 2-Polyprenyl-3-methyl-6-methoxy-1,4-benzoquinone + S-Adenosyl-L-homocysteine (R08774). Catalysed by demethylmenaquinone methyltransferase / 2-methoxy-6-polyprenyl-1,4-benzoquinol methylase: ubiE.
  Links Ubiquinol and Ubiquinone. 2 Ubiquinol + Oxygen + 4 H+ <=> 2 Ubiquinone + 2 H2O + 4 H+ (R11325, EC 7.1.1.7). Catalysed by cytochrome bd ubiquinol oxidase subunit I: D3795_09620; cytochrome bd ubiquinol oxidase subunit II: cydB (D3795_09615).
  Carboxynorspermidine <=> Norspermidine. Carboxynorspermidine <=> Norspermidine + CO2 (R09082, EC 4.1.1.96). Catalysed by carboxynorspermidine decarboxylase: nspC (D3795_05500).
  UDP-N-acetylmuramoyl-L-alanyl-gamma-D-glutamyl-meso-2,6-diaminopimelate <=> UDP-N-acetylmuramoyl-L-alanyl-D-glutamyl-6-carboxy-L-lysyl-D-alanyl-D-alanine. ATP + UDP-N-acetylmuramoyl-L-alanyl-gamma-D-glutamyl-meso-2,6-diaminopimelate + D-Alanyl-D-alanine <=> ADP + Orthophosphate + UDP-N-acetylmuramoyl-L-alanyl-D-glutamyl-6-carboxy-L-lysyl-D-alanyl-D-alanine (R04617, EC 6.3.2.10). Catalysed by UDP-N-acetylmuramoyl-tripeptide--D-alanyl-D-alanine ligase: murF (D3795_10700).
  UDP-N-acetylmuramoyl-L-alanyl-D-glutamyl-6-carboxy-L-lysyl-D-alanyl-D-alanine <=> Undecaprenyl-diphospho-N-acetylmuramoyl-L-alanyl-D-glutamyl-meso-2,6-diaminopimeloyl-D-alanyl-D-alanine. UDP-N-acetylmuramoyl-L-alanyl-D-glutamyl-6-carboxy-L-lysyl-D-alanyl-D-alanine + di-trans,poly-cis-Undecaprenyl phosphate <=> UMP + Undecaprenyl-diphospho-N-acetylmuramoyl-L-alanyl-D-glutamyl-meso-2,6-diaminopimeloyl-D-alanyl-D-alanine (R05630, EC 2.7.8.13). Catalysed by phospho-N-acetylmuramoyl-pentapeptide-transferase: D3795_10705.
  Undecaprenyl-diphospho-N-acetylmuramoyl-L-alanyl-D-glutamyl-meso-2,6-diaminopimeloyl-D-alanyl-D-alanine <=> Undecaprenyl-diphospho-N-acetylmuramoyl-(N-acetylglucosamine)-L-alanyl-D-glutamyl-meso-2,6-diaminopimeloyl-D-alanyl-D-alanine. Undecaprenyl-diphospho-N-acetylmuramoyl-L-alanyl-D-glutamyl-meso-2,6-diaminopimeloyl-D-alanyl-D-alanine + UDP-N-acetyl-alpha-D-glucosamine <=> Undecaprenyl-diphospho-N-acetylmuramoyl-(N-acetylglucosamine)-L-alanyl-D-glutamyl-meso-2,6-diaminopimeloyl-D-alanyl-D-alanine + UDP (R05032, EC 2.4.1.227). Catalysed by UDP-N-acetylglucosamine--N-acetylmuramyl-(pentapeptide) pyrophosphoryl-undecaprenol N-acetylglucosamine transferase: murG (D3795_10720).
  3-Hydroxyanthranilate <=> Cinnavalininate. 2 3-Hydroxyanthranilate + 4 Oxygen <=> Cinnavalininate + 2 Superoxide + 2 Hydrogen peroxide + 2 H+ (R02670, EC 1.11.1.21, 1.11.1.6). Catalysed by catalase: D3795_04420; catalase-peroxidase: katG.
  Nicotinate D-ribonucleotide <=> Nicotinate D-ribonucleoside. Nicotinate D-ribonucleotide + H2O <=> Nicotinate D-ribonucleoside + Orthophosphate (R03346, EC 3.1.3.5). Catalysed by 5'/3'-nucleotidase: surE.
  Nicotinate D-ribonucleoside <=> Nicotinate. Nicotinate D-ribonucleoside + Orthophosphate <=> Nicotinate + alpha-D-Ribose 1-phosphate + H+ (R02295, EC 2.4.2.1). Catalysed by purine-nucleoside phosphorylase: deoD.
  dGDP <=> dGTP. dGTP + Pyruvate <=> dGDP + Phosphoenolpyruvate (R01858, EC 2.7.1.40). Catalysed by pyruvate kinase: pyk.
  dCDP <=> dCMP. ATP + dCMP <=> ADP + dCDP (R01665, EC 2.7.4.25). Catalysed by CMP/dCMP kinase: D3795_03490.
  4-Methyl-2-oxopentanoate <=> L-Leucine. L-Leucine + H2O + NAD+ <=> 4-Methyl-2-oxopentanoate + Ammonia + NADH + H+ (R01088, EC 1.4.1.9). Catalysed by leucine dehydrogenase: D3795_02830.
  Links Enzyme N6-(lipoyl)lysine + 4-Methyl-2-oxopentanoate and [Dihydrolipoyllysine-residue (2-methylpropanoyl)transferase] S-(3-methylbutanoyl)dihydrolipoyllysine. 4-Methyl-2-oxopentanoate + Enzyme N6-(lipoyl)lysine <=> [Dihydrolipoyllysine-residue (2-methylpropanoyl)transferase] S-(3-methylbutanoyl)dihydrolipoyllysine + CO2 (R01702, EC 1.2.4.4). Catalysed by 2-oxoisovalerate dehydrogenase E1 component: D3795_08315.
  L-Alanine <=> Pyruvate. L-Alanine + NAD+ + H2O <=> Pyruvate + Ammonia + NADH + H+ (R00396, EC 1.4.1.1). Catalysed by alanine dehydrogenase: ald (D3795_03240).
  L-Alanine <=> D-Alanine (R00401, EC 5.1.1.1). Catalysed by alanine racemase: alr (D3795_09645).
  Pyridoxal phosphate <=> Pyridoxamine phosphate. Pyridoxamine phosphate + H2O + Oxygen <=> Pyridoxal phosphate + Ammonia + Hydrogen peroxide (R00277, EC 1.4.3.5). Catalysed by pyridoxamine 5'-phosphate oxidase: pdxH.
  Thymine <=> Thymidine. Thymidine + Orthophosphate <=> Thymine + 2-Deoxy-D-ribose 1-phosphate (R01570, EC 2.4.2.4). Catalysed by thymidine phosphorylase: deoA (D3795_05815).
  Thymidine <=> dTMP. ATP + Thymidine <=> ADP + dTMP (R01567, EC 2.7.1.21). Catalysed by thymidine kinase: D3795_10335.
  Thymidine <=> dTMP. dTMP + H2O <=> Thymidine + Orthophosphate (R01569, EC 3.1.3.5). Catalysed by 5'/3'-nucleotidase: surE.
  7,8-Diaminononanoate <=> 8-Amino-7-(carboxyamino)nonanoate. 7,8-Diaminononanoate + CO2 <=> 8-Amino-7-(carboxyamino)nonanoate (R12933, EC 6.3.3.3). Catalysed by dethiobiotin synthetase: bioD.
  3-Hydroxypimeloyl-CoA <=> 3-Oxopimeloyl-CoA. 3-Hydroxypimeloyl-CoA + NAD+ <=> 3-Oxopimeloyl-CoA + NADH + H+ (R05305, EC 1.1.1.35). Catalysed by 3-hydroxyacyl-CoA dehydrogenase / enoyl-CoA hydratase / 3-hydroxybutyryl-CoA epimerase: fadJ; 3-hydroxyacyl-CoA dehydrogenase / enoyl-CoA hydratase / 3-hydroxybutyryl-CoA epimerase / enoyl-CoA isomerase: fadB.
  3-Oxopimeloyl-CoA <=> Glutaryl-CoA. 3-Oxopimeloyl-CoA + CoA <=> Glutaryl-CoA + Acetyl-CoA (R05586, EC 2.3.1.16). Catalysed by acetyl-CoA acyltransferase: fadI, fadA.
  Biotin <=> Biotinyl-5'-AMP. ATP + Biotin <=> Diphosphate + Biotinyl-5'-AMP (R01074, EC 6.3.4.15). Catalysed by BirA family transcriptional regulator, biotin operon repressor / biotin---[acetyl-CoA-carboxylase] ligase: birA (D3795_05510).
  Biotinyl-5'-AMP <=> Holo-[carboxylase]. Biotinyl-5'-AMP + Apo-[carboxylase] <=> AMP + Holo-[carboxylase] (R05145, EC 6.3.4.15). Catalysed by BirA family transcriptional regulator, biotin operon repressor / biotin---[acetyl-CoA-carboxylase] ligase: birA.
  S-(Hydroxymethyl)glutathione <=> S-Formylglutathione. S-(Hydroxymethyl)glutathione + NAD+ <=> S-Formylglutathione + NADH + H+ (R06983, EC 1.1.1.284). Catalysed by S-(hydroxymethyl)glutathione dehydrogenase / alcohol dehydrogenase: D3795_04390.
  S-Formylglutathione <=> Formate. S-Formylglutathione + H2O <=> Formate + Glutathione (R00527, EC 3.1.2.12). Catalysed by S-formylglutathione hydrolase: fghA (D3795_04395).
  5-Oxoproline <=> L-Glutamate. ATP + 5-Oxoproline + 2 H2O <=> ADP + Orthophosphate + L-Glutamate (R00251, EC 3.5.2.9). Catalysed by 5-oxoprolinase (ATP-hydrolysing) subunit A: pxpA (D3795_04120).
  Propanoate <=> Propanoyl-CoA. ATP + Propanoate + CoA <=> AMP + Diphosphate + Propanoyl-CoA (R00925, EC 6.2.1.1). Catalysed by acetyl-CoA synthetase: acs.
  Carboxyspermidine <=> Spermidine. Carboxyspermidine <=> Spermidine + CO2 (R09081, EC 4.1.1.96). Catalysed by carboxynorspermidine decarboxylase: nspC.
  Agmatine <=> N1-[(S)-3-amino-3-carboxypropyl]agmatine. N1-[(S)-3-amino-3-carboxypropyl]agmatine + NADP+ + H2O <=> Agmatine + L-Aspartate 4-semialdehyde + NADPH + H+ (R13291, EC 1.5.1.55). Catalysed by carboxyaminopropylagmatine dehydrogenase: D3795_05495.
  3,4-Dihydroxymandelaldehyde <=> 3,4-Dihydroxyphenylethyleneglycol. 3,4-Dihydroxyphenylethyleneglycol + NAD+ <=> 3,4-Dihydroxymandelaldehyde + NADH + H+ (R04880, EC 1.1.1.1). Catalysed by S-(hydroxymethyl)glutathione dehydrogenase / alcohol dehydrogenase: D3795_04390.
  L-Glutamate 5-semialdehyde <=> L-Glutamate. L-Glutamate 5-semialdehyde + NAD+ + H2O <=> L-Glutamate + NADH + H+ (R00245, EC 1.2.1.88). Catalysed by RHH-type transcriptional regulator, proline utilization regulon repressor / proline dehydrogenase / delta 1-pyrroline-5-carboxylate dehydrogenase: putA.
  3'-Phosphoadenylyl sulfate <=> Adenylyl sulfate. 3'-Phosphoadenylyl sulfate + H2O <=> Adenylyl sulfate + Orthophosphate (R00508, EC 3.1.3.7). Catalysed by 3'(2'), 5'-bisphosphate nucleotidase: cysQ (D3795_10095).
  sn-Glycerol 3-phosphate <=> 1-Acyl-sn-glycerol 3-phosphate. Acyl phosphate + sn-Glycerol 3-phosphate <=> 1-Acyl-sn-glycerol 3-phosphate + Orthophosphate (R12241, EC 2.3.1.275). Catalysed by acyl phosphate:glycerol-3-phosphate acyltransferase: plsY (D3795_05365).
  1,2-Diacyl-sn-glycerol <=> Phosphatidate. ATP + 1,2-Diacyl-sn-glycerol <=> ADP + Phosphatidate (R02240, EC 2.7.1.107). Catalysed by diacylglycerol kinase (ATP): D3795_04450.
  CDP-diacylglycerol <=> Phosphatidylglycerophosphate. CDP-diacylglycerol + sn-Glycerol 3-phosphate <=> CMP + Phosphatidylglycerophosphate (R01801, EC 2.7.8.5). Catalysed by CDP-diacylglycerol---glycerol-3-phosphate 3-phosphatidyltransferase: pgsA (D3795_03160).
  Glutathione <=> Cys-Gly. Glutathione + H2O <=> Cys-Gly + L-Glutamate (R00494, EC 3.4.19.13). Catalysed by gamma-glutamyltranspeptidase / glutathione hydrolase: ggt (D3795_00500), ggt (D3795_03450).
  Cys-Gly <=> Glycine + L-Cysteine. Cys-Gly + H2O <=> L-Cysteine + Glycine (R00899, EC 3.4.11.23). Catalysed by PepB aminopeptidase: pepB (D3795_06765).
  Glutathione <=> (5-L-Glutamyl)-L-amino acid. Glutathione + L-Amino acid <=> Cys-Gly + (5-L-Glutamyl)-L-amino acid (R01262, EC 2.3.2.2). Catalysed by gamma-glutamyltranspeptidase / glutathione hydrolase: ggt.
  R-S-Glutathione <=> R-S-Cysteinylglycine. R-S-Glutathione + H2O <=> R-S-Cysteinylglycine + L-Glutamate (R03916, EC 2.3.2.2). Catalysed by gamma-glutamyltranspeptidase / glutathione hydrolase: ggt.
  R-S-Cysteinylglycine <=> S-Substituted L-cysteine. R-S-Cysteinylglycine + H2O <=> S-Substituted L-cysteine + Glycine (R04951, EC 3.4.11.23). Catalysed by PepB aminopeptidase: pepB.
  Glutathione <=> 5-Oxoproline + Cys-Gly. Glutathione <=> Cys-Gly + 5-Oxoproline (R11861, EC 4.3.2.7). Catalysed by glutathione-specific gamma-glutamylcyclotransferase: D3795_08605.
  L-Asparagine <=> L-Aspartate. ATP + L-Aspartate + Ammonia <=> AMP + Diphosphate + L-Asparagine (R00483, EC 6.3.1.1). Catalysed by aspartate--ammonia ligase: asnA (D3795_06165).
  L-Asparagine <=> L-Aspartate. L-Asparagine + H2O <=> L-Aspartate + Ammonia (R00485, EC 3.5.1.1). Catalysed by L-asparaginase / beta-aspartyl-peptidase: D3795_03555.
  L-Asparagine <=> L-Aspartate. ATP + L-Aspartate + L-Glutamine + H2O <=> AMP + Diphosphate + L-Asparagine + L-Glutamate (R00578, EC 6.3.5.4). Catalysed by asparagine synthase (glutamine-hydrolysing): asnB (D3795_04330).
  ITP <=> IMP. ITP + H2O <=> IMP + Diphosphate (R00720, EC 3.6.1.66). Catalysed by XTP/dITP diphosphohydrolase: rdgB.
  Ethanol <=> Acetaldehyde. Ethanol + NAD+ <=> Acetaldehyde + NADH + H+ (R00754, EC 1.1.1.1). Catalysed by S-(hydroxymethyl)glutathione dehydrogenase / alcohol dehydrogenase: D3795_04390.
  ADP-ribose <=> D-Ribose 5-phosphate. ADP-ribose + H2O <=> AMP + D-Ribose 5-phosphate (R01054, EC 3.6.1.-). Catalysed by ADP compounds hydrolase: nudE (D3795_10090).
  Deoxycytidine <=> dCMP. dCMP + H2O <=> Deoxycytidine + Orthophosphate (R01664, EC 3.1.3.5). Catalysed by 5'/3'-nucleotidase: surE.
  Pyridoxal <=> Pyridoxamine. Pyridoxamine + H2O + Oxygen <=> Pyridoxal + Ammonia + Hydrogen peroxide (R01710, EC 1.4.3.5). Catalysed by pyridoxamine 5'-phosphate oxidase: pdxH.
  Pyridoxal <=> Pyridoxine. Pyridoxine + Oxygen <=> Pyridoxal + Hydrogen peroxide (R01711, EC 1.4.3.5). Catalysed by pyridoxamine 5'-phosphate oxidase: pdxH.
  (R)-S-Lactoylglutathione <=> (R)-Lactate. (R)-S-Lactoylglutathione + H2O <=> Glutathione + (R)-Lactate (R01736, EC 3.1.2.6). Catalysed by hydroxyacylglutathione hydrolase: gloB (D3795_04835).
  O-Acetyl-L-homoserine <=> L-Homoserine. Acetyl-CoA + L-Homoserine <=> CoA + O-Acetyl-L-homoserine (R01776, EC 2.3.1.31). Catalysed by homoserine O-acetyltransferase/O-succinyltransferase: D3795_07525.
  Nicotinamide-beta-riboside <=> Nicotinamide. Nicotinamide-beta-riboside + Orthophosphate <=> Nicotinamide + alpha-D-Ribose 1-phosphate (R02294, EC 2.4.2.1). Catalysed by purine-nucleoside phosphorylase: deoD.
  Nicotinamide-beta-riboside <=> Nicotinamide D-ribonucleotide. Nicotinamide D-ribonucleotide + H2O <=> Nicotinamide-beta-riboside + Orthophosphate (R02323, EC 3.1.3.5). Catalysed by 5'/3'-nucleotidase: surE.
  Nicotinamide D-ribonucleotide <=> NAD+. ATP + Nicotinamide D-ribonucleotide <=> Diphosphate + NAD+ (R00137, EC 2.7.7.18). Catalysed by nicotinate-nucleotide adenylyltransferase: D3795_01180.
  Deoxyuridine <=> dUMP. ATP + Deoxyuridine <=> ADP + dUMP (R02099, EC 2.7.1.21). Catalysed by thymidine kinase: D3795_10335.
  Deoxyuridine <=> dUMP. dUMP + H2O <=> Deoxyuridine + Orthophosphate (R02102, EC 3.1.3.5). Catalysed by 5'/3'-nucleotidase: surE.
  Deoxyuridine <=> Uracil. Deoxyuridine + Orthophosphate <=> Uracil + 2-Deoxy-D-ribose 1-phosphate (R02484, EC 2.4.2.4, 2.4.2.1). Catalysed by thymidine phosphorylase: deoA; purine-nucleoside phosphorylase: deoD.
  (R)-S-Lactoylglutathione <=> Methylglyoxal. (R)-S-Lactoylglutathione <=> Glutathione + Methylglyoxal (R02530, EC 4.4.1.5). Catalysed by lactoylglutathione lyase: gloA (D3795_01790).
  (3R)-3-Hydroxyacyl-[acyl-carrier protein] <=> trans-2,3-Dehydroacyl-[acyl-carrier protein]. (3R)-3-Hydroxyacyl-[acyl-carrier protein] <=> trans-2,3-Dehydroacyl-[acyl-carrier protein] + H2O (R10208, EC 4.2.1.59). Catalysed by 3-hydroxyacyl-[acyl-carrier protein] dehydratase / trans-2-decenoyl-[acyl-carrier protein] isomerase: fabA; 3-hydroxyacyl-[acyl-carrier-protein] dehydratase: fabZ.
  UDP-N-acetylmuramoyl-L-alanine <=> UDP-N-acetylmuramoyl-L-alanyl-D-glutamate. ATP + UDP-N-acetylmuramoyl-L-alanine + D-Glutamate <=> ADP + Orthophosphate + UDP-N-acetylmuramoyl-L-alanyl-D-glutamate (R02783, EC 6.3.2.9). Catalysed by UDP-N-acetylmuramoylalanine--D-glutamate ligase: D3795_10710.
  UDP-N-acetylmuramoyl-L-alanyl-gamma-D-glutamyl-L-lysine <=> UDPMurNAc(oyl-L-Ala-D-gamma-Glu-L-Lys-D-Ala-D-Ala). ATP + UDP-N-acetylmuramoyl-L-alanyl-gamma-D-glutamyl-L-lysine + D-Alanyl-D-alanine <=> ADP + Orthophosphate + UDPMurNAc(oyl-L-Ala-D-gamma-Glu-L-Lys-D-Ala-D-Ala) (R04573, EC 6.3.2.10). Catalysed by UDP-N-acetylmuramoyl-tripeptide--D-alanyl-D-alanine ligase: murF.
  UDPMurNAc(oyl-L-Ala-D-gamma-Glu-L-Lys-D-Ala-D-Ala) <=> MurAc(oyl-L-Ala-D-gamma-Glu-L-Lys-D-Ala-D-Ala)-diphospho-undecaprenol. UDPMurNAc(oyl-L-Ala-D-gamma-Glu-L-Lys-D-Ala-D-Ala) + di-trans,poly-cis-Undecaprenyl phosphate <=> UMP + MurAc(oyl-L-Ala-D-gamma-Glu-L-Lys-D-Ala-D-Ala)-diphospho-undecaprenol (R05629, EC 2.7.8.13). Catalysed by phospho-N-acetylmuramoyl-pentapeptide-transferase: D3795_10705.
  MurAc(oyl-L-Ala-D-gamma-Glu-L-Lys-D-Ala-D-Ala)-diphospho-undecaprenol <=> Undecaprenyl-diphospho-N-acetylmuramoyl-(N-acetylglucosamine)-L-alanyl-gamma-D-glutamyl-L-lysyl-D-alanyl-D-alanine. MurAc(oyl-L-Ala-D-gamma-Glu-L-Lys-D-Ala-D-Ala)-diphospho-undecaprenol + UDP-N-acetyl-alpha-D-glucosamine <=> Undecaprenyl-diphospho-N-acetylmuramoyl-(N-acetylglucosamine)-L-alanyl-gamma-D-glutamyl-L-lysyl-D-alanyl-D-alanine + UDP (R05662, EC 2.4.1.227). Catalysed by UDP-N-acetylglucosamine--N-acetylmuramyl-(pentapeptide) pyrophosphoryl-undecaprenol N-acetylglucosamine transferase: murG.
  XTP <=> Xanthosine 5'-phosphate. XTP + H2O <=> Xanthosine 5'-phosphate + Diphosphate (R02720, EC 3.6.1.66). Catalysed by XTP/dITP diphosphohydrolase: rdgB.
  3'-AMP <=> Adenosine. 3'-AMP + H2O <=> Adenosine + Orthophosphate (R01562, EC 3.1.3.6). Catalysed by 5'/3'-nucleotidase: surE.
  3'-UMP <=> Uridine. 3'-UMP + H2O <=> Uridine + Orthophosphate (R01877, EC 3.1.3.6). Catalysed by 5'/3'-nucleotidase: surE.
  Glutaminyl-tRNA <=> L-Glutamine. ATP + L-Glutamine + tRNA(Gln) <=> AMP + Diphosphate + Glutaminyl-tRNA (R03652, EC 6.1.1.18). Catalysed by glutaminyl-tRNA synthetase: glnS (D3795_04105).
  3'-CMP <=> Cytidine. 3'-CMP + H2O <=> Cytidine + Orthophosphate (R02370, EC 3.1.3.6). Catalysed by 5'/3'-nucleotidase: surE.
  3-Hydroxyisovaleryl-CoA <=> 3-Methylcrotonyl-CoA. 3-Hydroxyisovaleryl-CoA <=> 3-Methylcrotonyl-CoA + H2O (R04137, EC 4.2.1.17). Catalysed by 3-hydroxyacyl-CoA dehydrogenase / enoyl-CoA hydratase / 3-hydroxybutyryl-CoA epimerase: fadJ; 3-hydroxyacyl-CoA dehydrogenase / enoyl-CoA hydratase / 3-hydroxybutyryl-CoA epimerase / enoyl-CoA isomerase: fadB.
  (2S,3S)-3-Hydroxy-2-methylbutanoyl-CoA <=> 2-Methylacetoacetyl-CoA. (2S,3S)-3-Hydroxy-2-methylbutanoyl-CoA + NAD+ <=> 2-Methylacetoacetyl-CoA + NADH + H+ (R04203, EC 1.1.1.35). Catalysed by 3-hydroxyacyl-CoA dehydrogenase / enoyl-CoA hydratase / 3-hydroxybutyryl-CoA epimerase: fadJ; 3-hydroxyacyl-CoA dehydrogenase / enoyl-CoA hydratase / 3-hydroxybutyryl-CoA epimerase / enoyl-CoA isomerase: fadB.
  (2S,3S)-3-Hydroxy-2-methylbutanoyl-CoA <=> 2-Methylbut-2-enoyl-CoA. (2S,3S)-3-Hydroxy-2-methylbutanoyl-CoA <=> 2-Methylbut-2-enoyl-CoA + H2O (R04204, EC 4.2.1.17). Catalysed by 3-hydroxyacyl-CoA dehydrogenase / enoyl-CoA hydratase / 3-hydroxybutyryl-CoA epimerase: fadJ; 3-hydroxyacyl-CoA dehydrogenase / enoyl-CoA hydratase / 3-hydroxybutyryl-CoA epimerase / enoyl-CoA isomerase: fadB.
  Guanosine 3'-phosphate <=> Guanosine. Guanosine 3'-phosphate + H2O <=> Guanosine + Orthophosphate (R02148, EC 3.1.3.6). Catalysed by 5'/3'-nucleotidase: surE.
  trans-3-Chloroallyl aldehyde <=> trans-3-Chloro-2-propene-1-ol. trans-3-Chloro-2-propene-1-ol + NAD+ <=> trans-3-Chloroallyl aldehyde + NADH + H+ (R05233, EC 1.1.1.1). Catalysed by S-(hydroxymethyl)glutathione dehydrogenase / alcohol dehydrogenase: D3795_04390.
  cis-3-Chloroallyl aldehyde <=> cis-3-Chloro-2-propene-1-ol. cis-3-Chloro-2-propene-1-ol + NAD+ <=> cis-3-Chloroallyl aldehyde + NADH + H+ (R05234, EC 1.1.1.1). Catalysed by S-(hydroxymethyl)glutathione dehydrogenase / alcohol dehydrogenase: D3795_04390.
  (S)-2-Aminobutanoate <=> gamma-L-Glutamyl-L-2-aminobutyrate. ATP + L-Glutamate + (S)-2-Aminobutanoate <=> ADP + Orthophosphate + gamma-L-Glutamyl-L-2-aminobutyrate (R10993, EC 6.3.2.2). Catalysed by glutamate---cysteine ligase: D3795_04995.
  H. pylori KDO2-lipid IVA <=> Stearoyl-KDO2-lipid IVA. Octadecanoyl-[acyl-carrier protein] + H. pylori KDO2-lipid IVA <=> Stearoyl-KDO2-lipid IVA + Acyl-carrier protein (R12193, EC 2.3.1.-). Catalysed by Kdo2-lipid IVA lauroyltransferase/acyltransferase: lpxL.
  Acyl-[acyl-carrier protein] <=> Acyl phosphate. Acyl-[acyl-carrier protein] + Orthophosphate <=> Acyl phosphate + Acyl-carrier protein (R12240, EC 2.3.1.274). Catalysed by phosphate acyltransferase: plsX (D3795_02690).
  Acyl-[acyl-carrier protein] + Malonyl-[acyl-carrier protein] <=> 3-Oxoacyl-[acyl-carrier protein] + CO2 + Acyl-carrier protein (R02768, EC 2.3.1.41). Catalysed by 3-oxoacyl-[acyl-carrier-protein] synthase I: D3795_00765.

[Other genes on the map]
  ccoN (D3795_02920): cytochrome c oxidase cbb3-type subunit I [K00404; EC 7.1.1.9]
  ccoO (D3795_02915): cytochrome c oxidase cbb3-type subunit II [K00405]
  ccoP (D3795_02905): cytochrome c oxidase cbb3-type subunit III [K00406]
  petA (D3795_10605): ubiquinol-cytochrome c reductase iron-sulfur subunit [K00411; EC 7.1.1.8]
  atpA (D3795_08695): F-type H+/Na+-transporting ATPase subunit alpha [K02111; EC 7.1.2.2, 7.2.2.1]
  atpD (D3795_08685): F-type H+/Na+-transporting ATPase subunit beta [K02112; EC 7.1.2.2, 7.2.2.1]
  D3795_08680: F0F1 ATP synthase subunit epsilon [K02114]
  ctaD (D3795_09970): cytochrome c oxidase subunit I [K02274; EC 7.1.1.9]
  coxB (D3795_09975): cytochrome c oxidase subunit II [K02275; EC 7.1.1.9]
  D3795_10690: peptidoglycan glycosyltransferase FtsI [K03587; EC 3.4.16.4]
  mrcB (D3795_06755): penicillin-binding protein 1B [K05365; EC 2.4.99.28, 3.4.16.4]
  mrdA (D3795_01165): penicillin-binding protein 2 [K05515; EC 3.4.16.4]
  D3795_07620: cytochrome c family protein [K08738]

[Modules complete in this genome]
  Cysteine biosynthesis, serine => cysteine (M00021)
  Shikimate pathway, phosphoenolpyruvate + erythrose-4P => chorismate (M00022)
  Tryptophan biosynthesis, chorismate => tryptophan (M00023)
  Riboflavin biosynthesis, plants and bacteria, GTP => riboflavin/FMN/FAD (M00125)
  Histidine biosynthesis, PRPP => histidine (M00026)
  Ornithine biosynthesis, glutamate => ornithine (M00028)
  De novo purine biosynthesis, PRPP + glutamine => IMP (M00048)
  Cytochrome c oxidase, cbb3-type (M00156)
  beta-Oxidation, acyl-CoA synthesis (M00086)
  CMP-KDO biosynthesis, ribulose-5P => CMP-KDO (M00063)
  Histidine degradation, histidine => N-formiminoglutamate => glutamate (M00045)
  Succinate dehydrogenase, prokaryotes (M00149)
  Citrate cycle, first carbon oxidation, oxaloacetate => 2-oxoglutarate (M00010)
  Citrate cycle, second carbon oxidation, 2-oxoglutarate => oxaloacetate (M00011)
  Glyoxylate cycle (M00012)
  Glycolysis, core module involving three-carbon compounds (M00002)
  Gluconeogenesis, oxaloacetate => fructose-6P (M00003)
  Ubiquinone biosynthesis, prokaryotes, chorismate (+ polyprenyl-PP) => ubiquinol (M00117)
  Proline biosynthesis, glutamate => proline (M00015)
  Lysine biosynthesis, succinyl-DAP pathway, aspartate => lysine (M00016)
  Coenzyme A biosynthesis, pantothenate => CoA (M00120)
  Heme biosynthesis, plants and bacteria, glutamate => heme (M00121)
  Biotin biosynthesis, pimeloyl-ACP/CoA => biotin (M00123)
  Pyridoxal phosphate biosynthesis, erythrose-4P => pyridoxal-P (M00124)
  Cytochrome bc1 complex respiratory unit (M00151)
  Cytochrome c oxidase, prokaryotes (M00155)
  F-type ATPase, prokaryotes and chloroplasts (M00157)
  Fatty acid biosynthesis, elongation (M00083)
  beta-Oxidation (M00087)
  Phosphatidylethanolamine (PE) biosynthesis, PA => PS => PE (M00093)
  Lipoic acid biosynthesis, plants and bacteria, octanoyl-ACP => dihydrolipoyl-E2/H (M00881)
  Proline degradation, proline => glutamate (M00970)
  UDP-GlcNAc biosynthesis, prokaryotes, Fru-6P => UDP-GlcNAc (M00909)
  UDP-MurNAc biosynthesis, Fru-6P => UDP-MurNAc (M00995)
  Methylcitrate cycle (M00982)
